Lactobacillus sp. UMNPBX10 (Tjmoutinho/Lactobacillus): Primary bile acid biosynthesis
Organism: Lactobacillus sp. UMNPBX10
6 reactions and 3 genes.
The model file names no subsystems; reactions are grouped by the subsystem or pathway that their identifiers have in BiGG, VMH, KEGG or MetaCyc, so a group may be only a fragment of its pathway.

reaction | equation | compartment | EC | gene rule | PMID
chenodeoxycholoyltaurine amidohydrolase | H2O + Taurochenodeoxycholate ⇌ Taurine + Chenodiol | cytosol | 3.5.1.24, 3.5.1.74 | 2042037_._3_._peg_._1473 or 2042037_._3_._peg_._847 | -
Taurocholate amidohydrolase | H2O + Taurocholate ⇌ Taurine + Cholate | cytosol | 3.5.1.24 | 2042037_._3_._peg_._1473 or 2042037_._3_._peg_._847 | -
Glycocholate amidohydrolase | H2O + Glycocholate ⇌ Glycine + Cholate | cytosol | 3.5.1.24 | 2042037_._3_._peg_._1473 or 2042037_._3_._peg_._847 | -
Glycochenodeoxycholate amidohydrolase | H2O + Glycochenodeoxycholate ⇌ Glycine + Chenodiol | cytosol | 3.5.1.24 | 2042037_._3_._peg_._1473 or 2042037_._3_._peg_._847 | -
3alpha,7alpha,12alpha,24-tetrahydroxy-5beta-cholestanoyl-CoA:NAD+ oxidoreductase | NAD + 3alpha,7alpha,12alpha,24-Tetrahydroxy-5beta-cholestanoyl-CoA ⇌ NADH + H+ + 3alpha,7alpha,12alpha-Trihydroxy-5beta-24-oxocholestanoyl-CoA | cytosol | 1.1.1.35 | 2042037_._3_._peg_._1804 | -
3alpha,7alpha,24-trihydroxy-5beta-cholestanoyl-CoA:NAD+ oxidoreductase | NAD + 3alpha,7alpha,24-Trihydroxy-5beta-cholestanoyl-CoA ⇌ NADH + H+ + 3alpha,7alpha-Dihydroxy-5beta-24-oxocholestanoyl-CoA | cytosol | 1.1.1.35 | 2042037_._3_._peg_._1804 | -

Genes: 2042037_._3_._peg_._1473, 2042037_._3_._peg_._847, 2042037_._3_._peg_._1804